A KEGG organism pathway
Organism: Listeria monocytogenes M7 (serotype 4a) (Prokaryotes > Bacteria > Bacilli > Listeria)
Projected from a reference pathway through KEGG orthologs, so not all of it need apply to this organism.

Genes:
  bsh (LMM7_2157): conjugated bile salt acid hydrolase [K01442; EC 3.5.1.24]

The pathway described above: Secondary bile acid biosynthesis - Listeria monocytogenes M7 (serotype 4a)
KEGG pathway lmq00121
Class: Metabolism > Lipid metabolism
